One subsystem of Results_151006_Aerobic_0.25_iMM904_NADcorrected_1127_FTHFLm_g_m_n_c (tlawrence3/Tasmanian-Devil), a genome-scale metabolic model of Saccharomyces cerevisiae S288C: 3 reactions and 2 genes.
The model file names no subsystems; reactions are grouped by the subsystem or pathway that their identifiers have in BiGG, VMH, KEGG or MetaCyc, so a group may be only a fragment of its pathway.

- N Acetyl L glutamyl 5 phosphate -> N Acetyl L glutamate 5 semialdehyde in the mitochondrion. N acetyl g glutamyl phosphate reductase  irreversible  mitochondrial (EC 1.2.1.38), encoded by ARG56.
- L_Arginine -> Ornithine + Urea in the cytosol. Arginase (EC 3.5.3.1), encoded by CAR1.
- CO2 <-> Bicarbonate in the mitochondrion. HCO3 equilibration reaction (EC 4.2.1.1), no gene assigned.

Subsystem: Urea cycle/amino group metabolism